filtered-Reactions.tbl (DriesClose/Validation-PaRMMoSaHN): mitochondrial NADPH production (yeast)
Organism: an organism or community that the file does not name
33 reactions and 5 genes.

1. ATP:NAD+ 2'-phosphotransferase, EC 2.7.1.23
   ATP + NAD → H+ + ADP + NADP  (cytosol)
   Genes: EABAIN_02040
   KEGG R00104; MetaNetX MNXR101882

2. ATP:NADH 2'-phosphotransferase, EC 2.7.1.86, 2.7.1.96
   ATP + NADH → H+ + ADP + NADPH  (cytosol)
   Genes: EABAIN_02040
   KEGG R00105; MetaNetX MNXR106390

3. 2,5-dioxopentanoate:NADP+ 5-oxidoreductase, EC 1.2.1.3, 1.1.1.70
   H2O + NADP + 2,5-Dioxopentanoate ⇌ 2 H+ + 2-Oxoglutarate + NADPH  (cytosol)
   Genes: EABAIN_11850
   KEGG R00264; MetaNetX MNXR106443

4. Acetaldehyde:NAD+ oxidoreductase, EC 1.2.1.3, 1.1.1.70
   H2O + NAD + Acetaldehyde → 2 H+ + NADH + Acetate  (cytosol)
   Genes: EABAIN_11850
   KEGG R00710; MetaNetX MNXR95749

5. 3-aminopropanal:NAD+ oxidoreductase, EC 1.2.1.3, 1.1.1.70
   2 H+ + NADH + beta-Alanine ⇌ H2O + NAD + 3-Aminopropanal  (cytosol)
   Genes: EABAIN_11850
   KEGG R00904; MetaNetX MNXR95748

6. D-Glyceraldehyde:NAD+ oxidoreductase, EC 1.2.1.3, 1.1.1.70
   H2O + NAD + D-Glyceraldehyde → 2 H+ + NADH + Glycerate  (cytosol)
   Genes: EABAIN_11850
   KEGG R01752; MetaNetX MNXR100310

7. 4-Aminobutyraldehyde:NAD+ oxidoreductase, EC 1.2.1.3, 1.1.1.70
   H2O + NADP + 4-Aminobutanal → 2 H+ + NADPH + GABA  (cytosol)
   Genes: EABAIN_11850
   KEGG R01986; MetaNetX MNXR94991

8. 4-aminobutanal:NAD+ 1-oxidoreductase, EC 1.2.1.3, 1.1.1.70
   H2O + NAD + 4-Aminobutanal → 2 H+ + NADH + GABA  (cytosol)
   Genes: EABAIN_11850
   KEGG R02549; MetaNetX MNXR95191

9. Indole-3-acetaldehyde:NAD+ oxidoreductase, EC 1.2.1.3, 1.1.1.70
   H2O + NAD + Indoleacetaldehyde ⇌ 2 H+ + NADH + Indoleacetate  (cytosol)
   Genes: EABAIN_11850
   KEGG R02678; MetaNetX MNXR95744

10. 2-Propyn-1-al:NAD+ oxidoreductase, EC 1.2.1.3, 1.1.1.70
   H2O + NAD + 2-Propyn-1-al ⇌ 2 H+ + NADH + Propynoate  (cytosol)
   Genes: EABAIN_11850
   KEGG R02940; MetaNetX MNXR107839

11. D-Glucuronolactone:NAD+ oxidoreductase, EC 1.2.1.3, 1.1.1.70
   2 H2O + NAD + Glucurone → 3 H+ + NADH + D-Glucarate  (cytosol)
   Genes: EABAIN_11850
   KEGG R02957; MetaNetX MNXR95753

12. 4-Trimethylammoniobutanal:NAD+ 1-oxidoreductase, EC 1.2.1.3, 1.1.1.70
   H2O + NAD + 4-Trimethylammoniobutanal ⇌ 2 H+ + NADH + gamma-butyrobetaine  (cytosol)
   Genes: EABAIN_11850
   KEGG R03283; MetaNetX MNXR108074

13. 3,4-Dihydroxyphenylacetaldehyde:NAD+ oxidoreductase, EC 1.2.1.3, 1.1.1.70
   H2O + NAD + Protocatechuatealdehyde ⇌ 2 H+ + NADH + Homoprotocatechuate  (cytosol)
   Genes: EABAIN_11850
   KEGG R03300; MetaNetX MNXR94831

14. (S)-Methylmalonate semialdehyde:NAD+ oxidoreductase, EC 1.2.1.3, 1.1.1.70
   H2O + NAD + 3-Oxo-2-methylpropanoate ⇌ 2 H+ + NADH + Methylmalonate  (cytosol)
   Genes: EABAIN_11850

15. Imidazole acetaldehyde:NAD+ oxidoreductase, EC 1.2.1.3, 1.1.1.70
   H2O + NAD + Imidazole acetaldehyde ⇌ 2 H+ + NADH + 4-Imidazoleacetate  (cytosol)
   Genes: EABAIN_11850
   KEGG R04065; MetaNetX MNXR95745

16. 3alpha,7alpha-Dihydroxy-5beta-cholestan-26-al:NAD+ oxidoreductase, EC 1.2.1.3, 1.1.1.70
   H2O + NAD + 3alpha,7alpha-Dihydroxy-5beta-cholestan-26-al ⇌ 2 H+ + NADH + 3alpha,7alpha-Dihydroxy-5beta-cholestanate  (cytosol)
   Genes: EABAIN_11850
   KEGG R04506; MetaNetX MNXR108934

17. 3,4-Dihydroxymandelaldehyde:NAD+ oxidoreductase, EC 1.2.1.3, 1.1.1.70
   H2O + NAD + 3,4-Dihydroxymandelaldehyde ⇌ 2 H+ + NADH + Dihydroxymandelic acid  (cytosol)
   Genes: EABAIN_11850
   KEGG R04882; MetaNetX MNXR109188

18. 3-Methoxy-4-hydroxyphenylglycolaldehyde:NAD+ oxidoreductase, EC 1.2.1.3, 1.1.1.70
   H2O + NAD + 3-Methoxy-4-hydroxyphenylglycolaldehyde ⇌ 2 H+ + NADH + Vanillylmandelic acid  (cytosol)
   Genes: EABAIN_11850
   KEGG R04891; MetaNetX MNXR109196

19. 5-Hydroxyindoleacetaldehyde:NAD+ oxidoreductase, EC 1.2.1.3, 1.1.1.70
   H2O + NAD + 5-Hydroxyindoleacetaldehyde ⇌ 2 H+ + NADH + 5-Hydroxyindoleacetate  (cytosol)
   Genes: EABAIN_11850
   KEGG R04903; MetaNetX MNXR109205

20. N4-Acetylaminobutanal:NAD+ oxidoreductase, EC 1.2.1.3, 1.1.1.70
   H2O + NAD + N4-Acetylaminobutanal ⇌ 2 H+ + NADH + 4-Acetamidobutanoate  (cytosol)
   Genes: EABAIN_11850
   KEGG R05050; MetaNetX MNXR101805

21. Chloroacetaldehyde:NAD+ oxidoreductase, EC 1.2.1.3, 1.1.1.70
   H2O + NAD + 2-Chloroethanal ⇌ 2 H+ + NADH + Chloroacetic acid  (cytosol)
   Genes: EABAIN_11850
   KEGG R05286; MetaNetX MNXR109457

22. Aldehyde:NAD+ oxidoreductase, EC 1.2.1.3, 1.1.1.70
   H2O + NAD + Perillaldehyde ⇌ 2 H+ + NADH + Perillic acid  (cytosol)
   Genes: EABAIN_11850
   KEGG R06366; MetaNetX MNXR110183

23. NADH:ubiquinone oxidoreductase, EC 7.1.1.2, 1.6.5.3
   H+ + NADH + Q → NAD + QH2  (cytosol)
   Genes: EABAIN_01915 or EABAIN_04430 or EABAIN_04435

24. 1-octanal dehydrogenase (NAD+), EC 1.2.1.3, 1.1.1.70
   H2O + NAD + octanal ⇌ 2 H+ + NADH + octanoate  (cytosol)
   Genes: EABAIN_11850
   MetaNetX MNXR95760

25. fatty aldehyde dehydrogenase, EC 1.2.1.3, 1.1.1.70
   H2O + NAD + 1-Octanal ⇌ 2 H+ + NADH + octanoate  (cytosol)
   Genes: EABAIN_11850

26. NAD kinase (GTP), EC 2.7.1.23
   NAD + GTP → H+ + NADP + GDP  (cytosol)
   Genes: EABAIN_02040

27. NAD kinase (dATP), EC 2.7.1.23
   NAD + dATP → H+ + NADP + dADP  (cytosol)
   Genes: EABAIN_02040

28. NAD kinase (dGTP), EC 2.7.1.23
   NAD + dGTP → H+ + NADP + dGDP  (cytosol)
   Genes: EABAIN_02040

29. NAD kinase (dCTP), EC 2.7.1.23
   NAD + dCTP → H+ + NADP + dCDP  (cytosol)
   Genes: EABAIN_02040

30. NAD kinase (dTTP), EC 2.7.1.23
   NAD + TTP → H+ + NADP + dTDP  (cytosol)
   Genes: EABAIN_02040

31. aldehyde dehydrogenase, putative / antiquitin, putative, EC 1.2.1.3, 1.1.1.70
   H2O + NADP + Acetaldehyde → 2 H+ + NADPH + Acetate  (cytosol)
   Genes: EABAIN_11850

32. 3-Butyn-1-al:NAD+ oxidoreductase, EC 1.2.1.3, 1.1.1.70
   H2O + NAD + 3-Butyn-1-al ⇌ 2 H+ + NADH + 3-Butynoate  (cytosol)
   Genes: EABAIN_11850

33. ALDEHYDE DEHYDROGENASE, EC 1.2.1.3, 1.1.1.70
   H2O + NAD + 2-Oxopropanal → 2 H+ + Pyruvate + NADH  (cytosol)
   Genes: EABAIN_11850

Genes: EABAIN_02040, EABAIN_11850, EABAIN_01915, EABAIN_04430, EABAIN_04435